One subsystem of GCA_002222615.2 (dienerlab/2026_strain_course), a genome-scale metabolic model of an organism or community that the file does not name: 7 reactions and 5 genes.

1. NAD+ phosphohydrolase, EC 3.6.1.23, 3.6.1.9
   H2O + NAD => 2 H+ + AMP + Nicotinamide ribonucleotide  (cytosol)
   Genes: CP022412_2_3268 or CP022412_2_963

2. ATP:nicotinamide-nucleotide adenylyltransferase, EC 2.7.7.18
   ATP + Nicotinamide ribonucleotide <=> NAD + PPi  (cytosol)
   Genes: CP022412_2_3524

3. Nicotinamide-D-ribonucleotide amidohydrolase, EC 3.5.1.42
   H2O + Nicotinamide ribonucleotide => NH3 + Nicotinate ribonucleotide  (cytosol)
   Genes: CP022412_2_2727

4. ATP:nicotinamide-nucleotide adenylyltransferase, EC 2.7.7.18
   ATP + Nicotinate ribonucleotide <=> PPi + Deamido-NAD  (cytosol)
   Genes: CP022412_2_3524

5. deamido-NAD+:ammonia ligase (AMP-forming), EC 6.3.5.1
   ATP + NH3 + Deamido-NAD => 2 H+ + NAD + AMP + PPi  (cytosol)
   Genes: CP022412_2_1948

6. Deamido-NAD+:L-glutamine amido-ligase (AMP-forming), EC 6.3.5.1
   H2O + ATP + L-Glutamine + Deamido-NAD => 2 H+ + NAD + AMP + L-Glutamate + PPi  (cytosol)
   Genes: CP022412_2_1948

7. Deamino-NAD+ nucleotidohydrolase, EC 3.6.1.23, 3.6.1.9
   H2O + Deamido-NAD => 2 H+ + AMP + Nicotinate ribonucleotide  (cytosol)
   Genes: CP022412_2_3268 or CP022412_2_963

Genes: CP022412_2_3268, CP022412_2_963, CP022412_2_3524, CP022412_2_1948, CP022412_2_2727

Subsystem: NAD salvage pathway II (PNC IV cycle)